Streptomycin biosynthesis - Xanthomonas citri pv. citri UI7
KEGG pathway xcu00521
Organism: Xanthomonas citri pv. citri UI7 (Prokaryotes > Bacteria > other Gammaproteobacteria > Xanthomonas)
Derived from the reference map by orthology, which does not show that the pathway is active here.
Class: Metabolism > Biosynthesis of other secondary metabolites

[dTDP-L-Rha biosynthesis, Glc-1P => dTDP-L-Rha (module M00793, complete in this genome)]
(1) D-Glucose 1-phosphate => dTDP-glucose. dTTP + D-Glucose 1-phosphate <=> Diphosphate + dTDP-glucose (R02328, EC 2.7.7.24). Catalysed by glucose-1-phosphate thymidylyltransferase: J159_03741.
(2) dTDP-glucose => dTDP-4-oxo-6-deoxy-D-glucose. dTDP-glucose <=> dTDP-4-oxo-6-deoxy-D-glucose + H2O (R06513, EC 4.2.1.46). Catalysed by dTDP-glucose 4,6-dehydratase: J159_03742.
(3) dTDP-4-oxo-6-deoxy-D-glucose <=> dTDP-4-dehydro-beta-L-rhamnose (R06514, EC 5.1.3.13). Catalysed by dTDP-4-dehydrorhamnose 3,5-epimerase: J159_03740.
(4) dTDP-4-dehydro-beta-L-rhamnose => dTDP-L-rhamnose. dTDP-L-rhamnose + NADP+ <=> dTDP-4-dehydro-beta-L-rhamnose + NADPH + H+ (R02777, EC 1.1.1.133). Catalysed by dTDP-4-dehydrorhamnose reductase: J159_03739.

[Further reactions]
D-Glucose 1-phosphate <=> D-Glucose 6-phosphate (R08639, EC 5.4.2.2). Catalysed by phosphomannomutase / phosphoglucomutase: J159_03736, J159_04063.
1D-myo-Inositol 3-phosphate => myo-Inositol. 1D-myo-Inositol 3-phosphate + H2O <=> myo-Inositol + Orthophosphate (R01187, EC 3.1.3.25). Catalysed by myo-inositol-1(or 4)-monophosphatase: J159_02545.
D-Glucose => D-Glucose 6-phosphate. ATP + D-Glucose <=> ADP + D-Glucose 6-phosphate (R00299, EC 2.7.1.2). Catalysed by glucokinase: J159_02217, J159_03231, J159_03277.

[Modules complete in this genome]
dTDP-L-Rha biosynthesis, Glc-1P => dTDP-L-Rha (M00793)
